L-isoleucine degradation I in an organism or community that the file does not name
Subsystem of L_lactis_NZ9000 (DriesClose/Validation-PaRMMoSaHN), a genome-scale metabolic model of an organism or community that the file does not name. It holds 25 reactions and 4 genes.

- CoA + 3-Oxoadipyl-CoA => Acetyl-CoA + Succinyl-CoA in the cytosol. Succinyl-CoA:acetyl-CoA C-acyltransferase (EC 2.3.1.9, 2.3.1.16), encoded by KDHFCO_04870.
- Acetyl-CoA + Propionyl-CoA <=> CoA + 2-Methylacetoacetyl-CoA in the cytosol. acetyl-CoA:propanoyl-CoA 2-C-acetyltransferase (EC 2.3.1.9, 2.3.1.16), encoded by KDHFCO_04870.
- Acetyl-CoA + Butyryl-CoA <=> CoA + 3-Oxohexanoyl-CoA in the cytosol. butanoyl-CoA:acetyl-CoA C-butanoyltransferase (EC 2.3.1.9, 2.3.1.16), encoded by KDHFCO_04870.
- Acetyl-CoA + Octanoyl-CoA <=> CoA + 3-Oxodecanoyl-CoA in the cytosol. Octanoyl-CoA:acetyl-CoA C-acyltransferase (EC 2.3.1.9, 2.3.1.16), encoded by KDHFCO_04870.
- Acetyl-CoA + Myristoyl-CoA <=> CoA + 3-Oxopalmitoyl-CoA in the cytosol. myristoyl-CoA:acetylCoA C-myristoyltransferase (EC 2.3.1.9, 2.3.1.16), encoded by KDHFCO_04870.
- Acetyl-CoA + Decanoyl-CoA <=> CoA + 3-Oxododecanoyl-CoA in the cytosol. Decanoyl-CoA:acetyl-CoA C-acyltransferase (EC 2.3.1.9, 2.3.1.16), encoded by KDHFCO_04870.
- Acetyl-CoA + Hexanoyl-CoA <=> CoA + 3-Oxooctanoyl-CoA in the cytosol. Hexanoyl-CoA:acetyl-CoA C-acyltransferase (EC 2.3.1.9, 2.3.1.16), encoded by KDHFCO_04870.
- CoA + Benzoyl acetyl-CoA <=> H+ + Acetyl-CoA + Benzoyl-CoA in the cytosol. rxn03796 (EC 2.3.1.9, 2.3.1.16), encoded by KDHFCO_04870.
- Acetyl-CoA + Acyl-CoA <=> CoA + 3-Oxoacyl-CoA in the cytosol. Acyl-CoA:acetyl-CoA C-acyltransferase (EC 2.3.1.9, 2.3.1.16), encoded by KDHFCO_04870.
- Acetyl-CoA + Lauroyl-CoA <=> CoA + 3-Oxotetradecanoyl-CoA in the cytosol. Lauroyl-CoA:acetyl-CoA C-acyltransferase (EC 2.3.1.9, 2.3.1.16), encoded by KDHFCO_04870.
- Acetyl-CoA + OPC6-CoA <=> CoA + 3-Oxo-OPC8-CoA in the cytosol. rxn07681 (EC 2.3.1.9, 2.3.1.16), encoded by KDHFCO_04870.
- Acetyl-CoA + OPC4-CoA <=> CoA + 3-Oxo-OPC6-CoA in the cytosol. rxn07685 (EC 2.3.1.9, 2.3.1.16), encoded by KDHFCO_04870.
- Acetyl-CoA + (+)-7-Isojasmonic acid CoA <=> CoA + 3-Oxo-OPC4-CoA in the cytosol. rxn07689 (EC 2.3.1.9, 2.3.1.16), encoded by KDHFCO_04870.
- Acetyl-CoA + (4Z,7Z,10Z,13Z,16Z,19Z)-Docosahexaenoyl-CoA <=> CoA + (6Z,9Z,12Z,15Z,18Z,21Z)-3-Oxotetracosahexa-6,9,12,15,18,21-enoyl-CoA in the cytosol. rxn07727 (EC 2.3.1.9, 2.3.1.16), encoded by KDHFCO_04870.
- Acetyl-CoA + (4Z,7Z,10Z,13Z,16Z)-Docosapentaenoyl-CoA <=> CoA + (6Z,9Z,12Z,15Z,18Z)-3-Oxotetracosapenta-6,9,12,15,18-enoyl-CoA in the cytosol. rxn07743 (EC 2.3.1.9, 2.3.1.16), encoded by KDHFCO_04870.
- CoA + 7-Methyl-3-oxo-6-octenoyl-CoA <=> Acetyl-CoA + 5-Methylhex-4-enoyl-CoA in the cytosol. 7-methyl-3-oxo-6-octenoyl-CoA:acetyl-CoA C-acyltransferase (EC 2.3.1.9, 2.3.1.16), encoded by KDHFCO_04870.
- CoA + 5-Methyl-3-oxo-4-hexenoyl-CoA <=> H+ + Acetyl-CoA + Dimethylacryloyl-CoA in the cytosol. 3-methylcrotonyl-CoA:acetyl-CoA C-acyltransferase (EC 2.3.1.9, 2.3.1.16), encoded by KDHFCO_04870.
- 2-Oxoglutarate + L-Leucine <=> L-Glutamate + 4MOP in the cytosol. L-Leucine:2-oxoglutarate aminotransferase (EC 2.6.1.42), encoded by KDHFCO_06155.
- 2-Oxoglutarate + L-Valine <=> L-Glutamate + 3-Methyl-2-oxobutanoate in the cytosol. L-Valine:2-oxoglutarate aminotransferase (EC 2.6.1.42), encoded by KDHFCO_06155.
- 2-Oxoglutarate + L-Isoleucine <=> L-Glutamate + 3MOP in the cytosol. L-Isoleucine:2-oxoglutarate aminotransferase (EC 2.6.1.42), encoded by KDHFCO_06155.
- NAD + CoA + 3MOP => CO2 + NADH + 2-Methylbutyryl-CoA in the cytosol. (S)-3-methyl-2-oxopentanoate:NAD+ 2-oxidoreductase (CoA-methylbutanoylating) (EC 1.2.1.25), encoded by KDHFCO_00395 and KDHFCO_00400.
- NAD + CoA + 3-Methyl-2-oxobutanoate => CO2 + NADH + Isobutyryl-CoA in the cytosol. 3-methyl-2-oxobutanoate:NAD+ oxidoreductase (CoA-mehtylpropanoylating) (EC 1.2.1.25), encoded by KDHFCO_00395 and KDHFCO_00400.
- NAD + CoA + 4MOP => CO2 + NADH + Isovaleryl-CoA in the cytosol. 4-methyl-2-oxopentanoate:NAD+ oxidoreductase (CoA-mehtylpropanoylating) (EC 1.2.1.25), encoded by KDHFCO_00395 and KDHFCO_00400.
- CoA + 3alpha,7alpha-Dihydroxy-5beta-24-oxocholestanoyl-CoA => Propionyl-CoA + Chenodeoxyglycocholoyl-CoA in the cytosol. acetyl-CoA C-acyltransferase, putative / 3-ketoacyl-CoA thiolase, putative (EC 2.3.1.9, 2.3.1.16), encoded by KDHFCO_04870.
- CoA + 3-Oxostearoyl-CoA => H+ + Acetyl-CoA + Palmitoyl-CoA in the cytosol. 3-ketoacyl-CoA thiolase (EC 2.3.1.9, 2.3.1.16), encoded by KDHFCO_04870.